Urea cycle in Streptococcus mutans TCI 268
Subsystem of AGORA2 Streptococcus mutans TCI 268, a genome-scale metabolic model of Streptococcus mutans TCI 268, version 2.01. It holds 7 reactions and 8 genes.

reaction | equation | compartment | EC | gene rule | PMID
ACGS: N-acetylglutamate synthase | Acetyl-CoA + L-glutamate => N-acetyl-L-glutamate(2-) + Coenzyme A + proton | cytosol | 2.3.1.1 | KC3_RS0102880 | -
AGPR: N-acetyl-g-glutamyl-phosphate reductase | 2-acetamido-5-oxopentanoate + Nicotinamide adenine dinucleotide phosphate + hydrogenphosphate <=> N-acetyl-L-gamma-glutamyl phosphate(3-) + proton + Nicotinamide adenine dinucleotide phosphate - reduced | cytosol | 1.2.1.38 | WP_019318749.1 or KC3_RS0102875 | -
G5SADs: L-Glutamate 5-Semialdehyde Dehydratase (Spontaneous) | L-Glutamate 5-semialdehyde => 1-Pyrroline-5-carboxylate + Water + proton | cytosol | - | - | -
GLYAMDTRc: Glycine Amidinotransferase, Cytosolic | L-arginine + Glycine <=> guanidinoacetic acid + Ornithine | cytosol | 2.1.4.1 | KC3_RS0102080 | -
OCBT: ornithine carbamoyltransferase | Carbamoyl phosphate + Ornithine <=> L-citrulline + proton + hydrogenphosphate | cytosol | 2.1.3.3 | KC3_RS0102415 or WP_019320643.1 | -
ORNDC: Ornithine Decarboxylase | proton + Ornithine => Carbon dioxide + Putrescine | cytosol | 4.1.1.17 | I6L88_RS01175 or KC3_RS0107505 | -
SPMS: Spermidine Synthase | S-Adenosylmethioninamine + Putrescine => 5-Methylthioadenosine + proton + Spermidine | cytosol | 2.5.1.16 | - | -